NAD metabolism in Streptococcus agalactiae FSL S3 090
Subsystem of AGORA2 Streptococcus agalactiae FSL S3 090, a genome-scale metabolic model of Streptococcus agalactiae FSL S3 090, version 2.01. It holds 14 reactions and 17 genes.

1. NAD Kinase (NADK), EC 2.7.1.23
   ATP + Nicotinamide adenine dinucleotide → ADP + proton + Nicotinamide adenine dinucleotide phosphate  (cytosol)
   Genes: SAG0038_RS113445

2. NAD kinase (dTTP) (NADK2), EC 2.7.1.23
   dTTP + Nicotinamide adenine dinucleotide → dTDP + proton + Nicotinamide adenine dinucleotide phosphate  (cytosol)
   Genes: SAG0038_RS113445

3. nicotinamide-nucleotide adenylyltransferase (NMNAT), EC 2.7.7.1, 2.7.7.18
   ATP + proton + NMN → Nicotinamide adenine dinucleotide + Diphosphate  (cytosol)
   Genes: SAG0038_RS114415

4. NMN phosphatase (NMNPH), EC 3.1.3.2
   ADP + proton + NMN → ATP + N-Ribosylnicotinamide  (cytosol)
   Genes: SAG0038_RS112995

5. Purine-Nucleoside Phosphorylase (PNP), EC 2.4.2.-, 2.4.2.1
   hydrogenphosphate + N-Ribosylnicotinamide ⇌ proton + Nicotinamide + alpha-D-Ribose 1-phosphate  (cytosol)
   Genes: (SAG0038_RS117195 or SAG0038_RS117205) or SAG0038_RS117205 or (WP_000173383.1 or deoD [WP_000022113.1])

6. nicotinamidase (NNAM), EC 3.5.1.19
   Water + Nicotinamide → Nicotinate + Ammonium  (cytosol)
   Genes: SAG0038_RS114355

7. NAPRTase (NAPRT), EC 2.4.2.11
   proton + Nicotinate + 5-Phospho-alpha-D-ribose 1-diphosphate → Nicotinate D-ribonucleotide + Diphosphate  (cytosol)
   Genes: SAG0038_RS112245 or WP_000276178.1

8. Nicotinate-Nucleotide Adenylyltransferase (NNATr), EC 2.7.7.1, 2.7.7.18
   ATP + proton + Nicotinate D-ribonucleotide → Deamino-NAD+ + Diphosphate  (cytosol)
   Genes: 1154796.3.1431_4.peg

9. NAD synthase (nh3) (NADS1), EC 6.3.1.5, 6.3.5.1
   ATP + Deamino-NAD+ + Ammonium → AMP + proton + Nicotinamide adenine dinucleotide + Diphosphate  (cytosol)
   Genes: 1154796.3.1885.peg

10. NAD Synthase (Glutamine-Hydrolysing) (NADS2), EC 6.3.5.1
   ATP + Deamino-NAD+ + L-glutamine + Water → AMP + L-glutamate + proton + Nicotinamide adenine dinucleotide + Diphosphate  (cytosol)
   Genes: WP_001042251.1

11. Nicotinate-nucleotide dimethylbenzimidazole phosphoribosyltransferase (NNDMBRT), EC 2.4.2.21
   5,6-Dimethylbenzimidazole + Nicotinate D-ribonucleotide → N1-(5-Phospho-alpha-D-ribosyl)-5,6-dimethylbenzimidazole + proton + Nicotinate  (cytosol)

12. nucleotide phosphatase (NP1_r), EC 2.4.2.1
   proton + Nicotinate + alpha-D-Ribose 1-phosphate ⇌ Nicotinate D-ribonucleoside + hydrogenphosphate  (cytosol)
   Genes: (SAG0038_RS117205 or SAG0038_RS117195) or (WP_000173383.1 or deoD [WP_000022113.1])

13. Nicotinate D-Ribonucleotide Phosphohydrolase (NT5C), EC 3.1.3.-, 3.1.3.5
   Water + Nicotinate D-ribonucleotide → Nicotinate D-ribonucleoside + hydrogenphosphate  (cytosol)
   Genes: SAG0038_RS116700

14. NADH peroxidase (NPR)
   Hydrogen peroxide + proton + Nicotinamide adenine dinucleotide - reduced → 2 Water + Nicotinamide adenine dinucleotide  (cytosol)
   Genes: (SAG0038_RS112610 or SAG0038_RS112150 or QOR44_RS01585 [WP_000137254.1]) or (SAG0038_RS112610 or SAG0038_RS112150 or QOR44_RS01585 [WP_000137254.1])

Genes: SAG0038_RS113445, 1154796.3.1885.peg, WP_001042251.1, SAG0038_RS112245, WP_000276178.1, SAG0038_RS114415, SAG0038_RS112995, SAG0038_RS114355, 1154796.3.1431_4.peg, SAG0038_RS117205, SAG0038_RS117195, WP_000173383.1, deoD, SAG0038_RS112610, SAG0038_RS112150, QOR44_RS01585, SAG0038_RS116700